Tetrahydrobiopterin metabolism in Escherichia coli KTE115
Subsystem of AGORA2 Escherichia coli KTE115, a genome-scale metabolic model of Escherichia coli KTE115, version 2.01. It holds 3 reactions and 2 genes.

1. 6, 7-Dihydropteridine Reductase (DHPR), EC 1.5.1.34
   6,7-dihydrobiopterin + H+ + NADH → NAD+ + 5,6,7,8-tetrahydrobiopterin  (cytosol)
   Genes: A1Y1_RS21015
   MetaNetX MNXR97436

2. GTP Cyclohydrolase I (GTPCI), EC 3.5.4.16
   GTP + H2O → 7,8-dihydroneopterin 3-triphosphate(4-) + Formate + H+  (cytosol)
   Genes: 1182707.3.2372_1.peg
   Rhea 17476; KEGG R00424; MetaNetX MNXR100453

3. NADPH:6, 7-Dihydropteridine Oxidoreductase Ec:1.5.1.34 (r0398)
   6,7-dihydrobiopterin + H+ + NADPH → NADP+ + 5,6,7,8-tetrahydrobiopterin  (cytosol)
   Genes: A1Y1_RS21015
   MetaNetX MNXR105334